One subsystem of AGORA2 Escherichia coli 2762100, a genome-scale metabolic model of Escherichia coli 2762100, version 2.01: 1153 reactions (part 4 of 6).

576. glycerol-3-phosphate transport in via proton symport irreversible, periplasmatic
   Glycerol 3-phosphate [periplasm] + proton [periplasm] -> Glycerol 3-phosphate [cytosol] + proton [cytosol]

577. glycolate diffusion extracellular to periplasm
   glycolate [extracellular space] <-> glycolate [periplasm]

578. glycolate transport via proton symport, reversible, periplasmatic
   glycolate [periplasm] + proton [periplasm] <-> glycolate [cytosol] + proton [cytosol]

579. Gly-Cys diffusion extracellular to periplasm
   Gly-Cys [extracellular space] <-> Gly-Cys [periplasm]

580. Gly-Cys ABC transporter, periplasmatic
   ATP [cytosol] + Gly-Cys [periplasm] + Water [cytosol] -> ADP [cytosol] + Gly-Cys [cytosol] + proton [cytosol] + hydrogenphosphate [cytosol]

581. Glycerol diffusion extracellular to periplasm
   Glycerol [extracellular space] <-> Glycerol [periplasm]

582. Glycerol Transport via Channel, periplasmatic
   Glycerol [cytosol] <-> Glycerol [periplasm]

583. Glycyl-L-glutamine diffusion extracellular to periplasm
   Glycyl-L-glutamine [extracellular space] <-> Glycyl-L-glutamine [periplasm]

584. Glycyl-L-glutamine transport via ABC system, periplasmatic
   ATP [cytosol] + Glycyl-L-glutamine [periplasm] + Water [cytosol] -> ADP [cytosol] + Glycyl-L-glutamine [cytosol] + proton [cytosol] + hydrogenphosphate [cytosol]

585. Glycyl-L-glutamate diffusion extracellular to periplasm
   Glycyl-L-glutamate [extracellular space] <-> Glycyl-L-glutamate [periplasm]

586. Glycyl-L-glutamate transport via ABC system, periplasmatic
   ATP [cytosol] + Glycyl-L-glutamate [periplasm] + Water [cytosol] -> ADP [cytosol] + Glycyl-L-glutamate [cytosol] + proton [cytosol] + hydrogenphosphate [cytosol]

587. Glycylleucine diffusion extracellular to periplasm
   Glycylleucine [extracellular space] <-> Glycylleucine [periplasm]

588. Transport of Glycylleucine by the Apical Pept1 Amino Acid Transporters, periplasmatic
   Glycylleucine [periplasm] + proton [periplasm] -> Glycylleucine [cytosol] + proton [cytosol]

589. Glycyl-L-methionine diffusion extracellular to periplasm
   Glycyl-L-methionine [extracellular space] <-> Glycyl-L-methionine [periplasm]

590. Glycyl-L-methionine transport via ABC system, periplasmatic
   ATP [cytosol] + Glycyl-L-methionine [periplasm] + Water [cytosol] -> ADP [cytosol] + Glycyl-L-methionine [cytosol] + proton [cytosol] + hydrogenphosphate [cytosol]

591. Glycylphenylalanine diffusion extracellular to periplasm
   Glycylphenylalanine [extracellular space] <-> Glycylphenylalanine [periplasm]

592. Glycyl-L-phenylalanine transport via ABC system, periplasmatic
   ATP [cytosol] + Glycylphenylalanine [periplasm] + Water [cytosol] -> ADP [cytosol] + Glycylphenylalanine [cytosol] + proton [cytosol] + hydrogenphosphate [cytosol]

593. Glycylproline diffusion extracellular to periplasm
   Glycylproline [extracellular space] <-> Glycylproline [periplasm]

594. Glycyl-L-proline transport via ABC system, periplasmatic
   ATP [cytosol] + Glycylproline [periplasm] + Water [cytosol] -> ADP [cytosol] + Glycylproline [cytosol] + proton [cytosol] + hydrogenphosphate [cytosol]

595. Glycyl-L-tyrosine diffusion extracellular to periplasm
   Glycyl-L-tyrosine [extracellular space] <-> Glycyl-L-tyrosine [periplasm]

596. Glycyl-L-tyrosine transport via ABC system, periplasmatic
   ATP [cytosol] + Glycyl-L-tyrosine [periplasm] + Water [cytosol] -> ADP [cytosol] + Glycyl-L-tyrosine [cytosol] + proton [cytosol] + hydrogenphosphate [cytosol]

597. Glycine diffusion extracellular to periplasm
   Glycine [extracellular space] <-> Glycine [periplasm]

598. Glycine Reversible Transport via Proton Symport, periplasmatic
   Glycine [periplasm] + proton [periplasm] <-> Glycine [cytosol] + proton [cytosol]

599. Gemfibrozil 1-O-Beta-Glucuronide diffusion extracellular to periplasm
   Gemfibrozil 1-O-Beta-Glucuronide [extracellular space] <-> Gemfibrozil 1-O-Beta-Glucuronide [periplasm]

600. Glucuronate transport in via proton symport Gemfibrozil 1-O-Beta-Glucuronide, periplasmatic
   Gemfibrozil 1-O-Beta-Glucuronide [periplasm] + proton [periplasm] -> Gemfibrozil 1-O-Beta-Glucuronide [cytosol] + proton [cytosol]

601. M3 Glucuronide diffusion extracellular to periplasm
   M3 Glucuronide [extracellular space] <-> M3 Glucuronide [periplasm]

602. Glucuronate transport in via proton symport M3 Glucuronide, periplasmatic
   M3 Glucuronide [periplasm] + proton [periplasm] -> M3 Glucuronide [cytosol] + proton [cytosol]

603. beta-glucuronidase reaction product export Gemfibrozil M3 (Benzoic Acid Metabolite), periplasmatic
   Gemfibrozil M3 (Benzoic Acid Metabolite) [cytosol] -> Gemfibrozil M3 (Benzoic Acid Metabolite) [periplasm]

604. Gemfibrozil M3 (Benzoic Acid Metabolite) diffusion extracellular to periplasm
   Gemfibrozil M3 (Benzoic Acid Metabolite) [extracellular space] <-> Gemfibrozil M3 (Benzoic Acid Metabolite) [periplasm]

605. M2 Glucuronide diffusion extracellular to periplasm
   M2 Glucuronide [extracellular space] <-> M2 Glucuronide [periplasm]

606. Glucuronate transport in via proton symport M2 Glucuronide, periplasmatic
   M2 Glucuronide [periplasm] + proton [periplasm] -> M2 Glucuronide [cytosol] + proton [cytosol]

607. beta-glucuronidase reaction product export Gemfibrozil M2 (Benzyl Alcohol Metabolite), periplasmatic
   Gemfibrozil M2 (Benzyl Alcohol Metabolite) [cytosol] -> Gemfibrozil M2 (Benzyl Alcohol Metabolite) [periplasm]

608. Gemfibrozil M2 (Benzyl Alcohol Metabolite) diffusion extracellular to periplasm
   Gemfibrozil M2 (Benzyl Alcohol Metabolite) [extracellular space] <-> Gemfibrozil M2 (Benzyl Alcohol Metabolite) [periplasm]

609. M1 Glucuronide diffusion extracellular to periplasm
   M1 Glucuronide [extracellular space] <-> M1 Glucuronide [periplasm]

610. Glucuronate transport in via proton symport M1 Glucuronide, periplasmatic
   M1 Glucuronide [periplasm] + proton [periplasm] -> M1 Glucuronide [cytosol] + proton [cytosol]

611. beta-glucuronidase reaction product export Gemfibrozil M1 (4-Ring Hydroxylated Metabolite), periplasmatic
   Gemfibrozil M1 (4-Ring Hydroxylated Metabolite) [cytosol] -> Gemfibrozil M1 (4-Ring Hydroxylated Metabolite) [periplasm]

612. Gemfibrozil M1 (4-Ring Hydroxylated Metabolite) diffusion extracellular to periplasm
   Gemfibrozil M1 (4-Ring Hydroxylated Metabolite) [extracellular space] <-> Gemfibrozil M1 (4-Ring Hydroxylated Metabolite) [periplasm]

613. beta-glucuronidase reaction product export Gemfibrozil, periplasmatic
   Gemfibrozil [cytosol] -> Gemfibrozil [periplasm]

614. Gemfibrozil diffusion extracellular to periplasm
   Gemfibrozil [extracellular space] <-> Gemfibrozil [periplasm]

615. Guanosine diffusion extracellular to periplasm
   Guanosine [extracellular space] <-> Guanosine [periplasm]

616. Guanosine Transport in via Proton Symport Reversible, periplasmatic
   Guanosine [periplasm] + proton [periplasm] <-> Guanosine [cytosol] + proton [cytosol]

617. glucuronide-thiomethyl-acetaminophen conjugate diffusion extracellular to periplasm
   glucuronide-thiomethyl-acetaminophen conjugate [extracellular space] <-> glucuronide-thiomethyl-acetaminophen conjugate [periplasm]

618. Glucuronate transport in via proton symport glucuronide-thiomethyl-acetaminophen conjugate, periplasmatic
   glucuronide-thiomethyl-acetaminophen conjugate [periplasm] + proton [periplasm] -> glucuronide-thiomethyl-acetaminophen conjugate [cytosol] + proton [cytosol]

619. Water diffusion extracellular to periplasm
   Water [extracellular space] <-> Water [periplasm]

620. H2O Transport via Diffusion, periplasmatic
   Water [periplasm] <-> Water [cytosol]

621. hydrogen transport, periplasmatic
   Hydrogen [cytosol] <-> Hydrogen [periplasm]

622. Hydrogen diffusion extracellular to periplasm
   Hydrogen [extracellular space] <-> Hydrogen [periplasm]

623. Hexadecanoate (n-C16:0) diffusion extracellular to periplasm
   Hexadecanoate (n-C16:0) [extracellular space] <-> Hexadecanoate (n-C16:0) [periplasm]

624. Hexadecanoate transport via proton symport, periplasmatic
   proton [periplasm] + Hexadecanoate (n-C16:0) [periplasm] -> proton [cytosol] + Hexadecanoate (n-C16:0) [cytosol]

625. hexanesulfonate diffusion extracellular to periplasm
   hexanesulfonate [extracellular space] <-> hexanesulfonate [periplasm]

626. hexanesulfonate transport via ABC system, periplasmatic
   ATP [cytosol] + Water [cytosol] + hexanesulfonate [periplasm] -> ADP [cytosol] + proton [cytosol] + hexanesulfonate [cytosol] + hydrogenphosphate [cytosol]

627. Mercury (Hg+2) ABC transporter, periplasmatic
   ATP [cytosol] + Water [cytosol] + Hg2+ [cytosol] -> ADP [cytosol] + proton [cytosol] + Hg2+ [periplasm] + hydrogenphosphate [cytosol]

628. Hg2+ diffusion extracellular to periplasm
   Hg2+ [extracellular space] <-> Hg2+ [periplasm]

629. L-histidine diffusion extracellular to periplasm
   L-histidine [extracellular space] <-> L-histidine [periplasm]

630. Transport of L-Histidine by Y+ Transporter, periplasmatic
   L-histidine [cytosol] <-> L-histidine [periplasm]

631. L-histidine transport via ABC system, periplasmatic, EC 3.6.3.21
   ATP [cytosol] + Water [cytosol] + L-histidine [periplasm] -> ADP [cytosol] + proton [cytosol] + L-histidine [cytosol] + hydrogenphosphate [cytosol]

632. L histidine transport in via proton symport, periplasmatic
   proton [periplasm] + L-histidine [periplasm] -> proton [cytosol] + L-histidine [cytosol]

633. Hesperetin 3,7-Diglucuronide diffusion extracellular to periplasm
   Hesperetin 3,7-Diglucuronide [extracellular space] <-> Hesperetin 3,7-Diglucuronide [periplasm]

634. Glucuronate transport in via proton symport Hesperetin 3 7-Diglucuronide, periplasmatic
   proton [periplasm] + Hesperetin 3,7-Diglucuronide [periplasm] -> proton [cytosol] + Hesperetin 3,7-Diglucuronide [cytosol]

635. Hesperetin 3-O-Glucuronide 7-Sulfate diffusion extracellular to periplasm
   Hesperetin 3-O-Glucuronide 7-Sulfate [extracellular space] <-> Hesperetin 3-O-Glucuronide 7-Sulfate [periplasm]

636. Glucuronate transport in via proton symport Hesperetin 3-O-Glucuronide 7-Sulfate, periplasmatic
   proton [periplasm] + Hesperetin 3-O-Glucuronide 7-Sulfate [periplasm] -> proton [cytosol] + Hesperetin 3-O-Glucuronide 7-Sulfate [cytosol]

637. Hesperetin 3-O-Glucuronide (Aglycone Of Hesperidin) diffusion extracellular to periplasm
   Hesperetin 3-O-Glucuronide (Aglycone Of Hesperidin) [extracellular space] <-> Hesperetin 3-O-Glucuronide (Aglycone Of Hesperidin) [periplasm]

638. Glucuronate transport in via proton symport Hesperetin 3-O-Glucuronide (Aglycone Of Hesperidin), periplasmatic
   proton [periplasm] + Hesperetin 3-O-Glucuronide (Aglycone Of Hesperidin) [periplasm] -> proton [cytosol] + Hesperetin 3-O-Glucuronide (Aglycone Of Hesperidin) [cytosol]

639. beta-glucuronidase reaction product export Hesperetin 3-O-Glucuronide (Aglycone Of Hesperidin), periplasmatic
   Hesperetin 3-O-Glucuronide (Aglycone Of Hesperidin) [cytosol] -> Hesperetin 3-O-Glucuronide (Aglycone Of Hesperidin) [periplasm]

640. beta-glucuronidase reaction product export Hesperetin 3-O-Sulfate, periplasmatic
   Hesperetin 3-O-Sulfate [cytosol] -> Hesperetin 3-O-Sulfate [periplasm]

641. Hesperetin 3-O-Sulfate diffusion extracellular to periplasm
   Hesperetin 3-O-Sulfate [extracellular space] <-> Hesperetin 3-O-Sulfate [periplasm]

642. Hesperetin 7-O-Glucuronide 3-Sulfate diffusion extracellular to periplasm
   Hesperetin 7-O-Glucuronide 3-Sulfate [extracellular space] <-> Hesperetin 7-O-Glucuronide 3-Sulfate [periplasm]

643. Glucuronate transport in via proton symport Hesperetin 7-O-Glucuronide 3-Sulfate, periplasmatic
   proton [periplasm] + Hesperetin 7-O-Glucuronide 3-Sulfate [periplasm] -> proton [cytosol] + Hesperetin 7-O-Glucuronide 3-Sulfate [cytosol]

644. Hesperetin 7-O-Glucuronide (Aglycone Of Hesperidin) diffusion extracellular to periplasm
   Hesperetin 7-O-Glucuronide (Aglycone Of Hesperidin) [extracellular space] <-> Hesperetin 7-O-Glucuronide (Aglycone Of Hesperidin) [periplasm]

645. Glucuronate transport in via proton symport Hesperetin 7-O-Glucuronide (Aglycone Of Hesperidin), periplasmatic
   proton [periplasm] + Hesperetin 7-O-Glucuronide (Aglycone Of Hesperidin) [periplasm] -> proton [cytosol] + Hesperetin 7-O-Glucuronide (Aglycone Of Hesperidin) [cytosol]

646. beta-glucuronidase reaction product export Hesperetin 7-O-Glucuronide (Aglycone Of Hesperidin), periplasmatic
   Hesperetin 7-O-Glucuronide (Aglycone Of Hesperidin) [cytosol] -> Hesperetin 7-O-Glucuronide (Aglycone Of Hesperidin) [periplasm]

647. beta-glucuronidase reaction product export Hesperetin 7-O-Sulfate, periplasmatic
   Hesperetin 7-O-Sulfate [cytosol] -> Hesperetin 7-O-Sulfate [periplasm]

648. Hesperetin 7-O-Sulfate diffusion extracellular to periplasm
   Hesperetin 7-O-Sulfate [extracellular space] <-> Hesperetin 7-O-Sulfate [periplasm]

649. beta-glucuronidase reaction product export Hesperetin, periplasmatic
   Hesperetin [cytosol] -> Hesperetin [periplasm]

650. Hesperetin diffusion extracellular to periplasm
   Hesperetin [extracellular space] <-> Hesperetin [periplasm]

651. Hypoxanthine diffusion extracellular to periplasm
   Hypoxanthine [extracellular space] <-> Hypoxanthine [periplasm]

652. Hypoxanthine transport irreversible, periplasmatic
   Hypoxanthine [periplasm] -> Hypoxanthine [cytosol]

653. proton diffusion extracellular to periplasm
   proton [extracellular space] <-> proton [periplasm]

654. ibuprofen acyl glucuronide diffusion extracellular to periplasm
   ibuprofen acyl glucuronide [extracellular space] <-> ibuprofen acyl glucuronide [periplasm]

655. Glucuronate transport in via proton symport ibuprofen acyl glucuronide, periplasmatic
   proton [periplasm] + ibuprofen acyl glucuronide [periplasm] -> proton [cytosol] + ibuprofen acyl glucuronide [cytosol]

656. beta-glucuronidase reaction product export ibuprofen-S, periplasmatic
   ibuprofen-S [cytosol] -> ibuprofen-S [periplasm]

657. ibuprofen-S diffusion extracellular to periplasm
   ibuprofen-S [extracellular space] <-> ibuprofen-S [periplasm]

658. L-Idonate diffusion extracellular to periplasm
   L-Idonate [extracellular space] <-> L-Idonate [periplasm]

659. L-idonate transport via proton symport, reversible, periplasmatic, EC 3.6.3
   proton [periplasm] + L-Idonate [periplasm] <-> proton [cytosol] + L-Idonate [cytosol]

660. L-isoleucine diffusion extracellular to periplasm
   L-isoleucine [extracellular space] <-> L-isoleucine [periplasm]

661. L-isoleucine transport via ABC system, periplasmatic
   ATP [cytosol] + Water [cytosol] + L-isoleucine [periplasm] -> ADP [cytosol] + proton [cytosol] + L-isoleucine [cytosol] + hydrogenphosphate [cytosol]

662. L-isoleucine reversible transport via proton symport, periplasmatic
   proton [periplasm] + L-isoleucine [periplasm] <-> proton [cytosol] + L-isoleucine [cytosol]

663. Indomethacin Glucuronide diffusion extracellular to periplasm
   Indomethacin Glucuronide [extracellular space] <-> Indomethacin Glucuronide [periplasm]

664. Glucuronate transport in via proton symport Indomethacin Glucuronide, periplasmatic
   proton [periplasm] + Indomethacin Glucuronide [periplasm] -> proton [cytosol] + Indomethacin Glucuronide [cytosol]

665. beta-glucuronidase reaction product export Indomethacin, periplasmatic
   Indomethacin [cytosol] -> Indomethacin [periplasm]

666. Indomethacin diffusion extracellular to periplasm
   Indomethacin [extracellular space] <-> Indomethacin [periplasm]

667. indole-3-acetate diffusion extracellular to periplasm
   indole-3-acetate [extracellular space] <-> indole-3-acetate [periplasm]

668. Indole-3-acetate transport in via proton symport reversible, periplasmatic
   proton [periplasm] + indole-3-acetate [periplasm] <-> proton [cytosol] + indole-3-acetate [cytosol]

669. Indole diffusion extracellular to periplasm
   Indole [extracellular space] <-> Indole [periplasm]

670. Indole transport via proton symport, reversible, periplasmatic
   proton [periplasm] + Indole [periplasm] <-> proton [cytosol] + Indole [cytosol]

671. Inosine diffusion extracellular to periplasm
   Inosine [extracellular space] <-> Inosine [periplasm]

672. Inosine Transport in via Proton Symport, Reversible, periplasmatic
   proton [periplasm] + Inosine [periplasm] <-> proton [cytosol] + Inosine [cytosol]

673. Indanyl Glucuronide M1 diffusion extracellular to periplasm
   Indanyl Glucuronide M1 [extracellular space] <-> Indanyl Glucuronide M1 [periplasm]

674. Glucuronate transport in via proton symport Indanyl Glucuronide M1, periplasmatic
   proton [periplasm] + Indanyl Glucuronide M1 [periplasm] -> proton [cytosol] + Indanyl Glucuronide M1 [cytosol]

675. beta-glucuronidase reaction product export Indinavir, periplasmatic
   Indinavir [cytosol] -> Indinavir [periplasm]

676. Indinavir diffusion extracellular to periplasm
   Indinavir [extracellular space] <-> Indinavir [periplasm]

677. Isethionic acid diffusion extracellular to periplasm
   Isethionic acid [extracellular space] <-> Isethionic acid [periplasm]

678. isethionate transport via ABC system, periplasmatic
   ATP [cytosol] + Water [cytosol] + Isethionic acid [periplasm] -> ADP [cytosol] + proton [cytosol] + Isethionic acid [cytosol] + hydrogenphosphate [cytosol]

679. Isoniazid diffusion extracellular to periplasm
   Isoniazid [extracellular space] <-> Isoniazid [periplasm]

680. Isoniazid permease, periplasmatic
   Isoniazid [periplasm] <-> Isoniazid [cytosol]

681. Isosorbide 5-Mononitrate 2-Beta-D-Glucuronide diffusion extracellular to periplasm
   Isosorbide 5-Mononitrate 2-Beta-D-Glucuronide [extracellular space] <-> Isosorbide 5-Mononitrate 2-Beta-D-Glucuronide [periplasm]

682. Glucuronate transport in via proton symport Isosorbide 5-Mononitrate 2-Beta-D-Glucuronide, periplasmatic
   proton [periplasm] + Isosorbide 5-Mononitrate 2-Beta-D-Glucuronide [periplasm] -> proton [cytosol] + Isosorbide 5-Mononitrate 2-Beta-D-Glucuronide [cytosol]

683. beta-glucuronidase reaction product export Isosorbide 5-Mononitrate, periplasmatic
   Isosorbide 5-Mononitrate [cytosol] -> Isosorbide 5-Mononitrate [periplasm]

684. Isosorbide 5-Mononitrate  diffusion extracellular to periplasm
   Isosorbide 5-Mononitrate [extracellular space] <-> Isosorbide 5-Mononitrate [periplasm]

685. Ketoprofen Glucuronide diffusion extracellular to periplasm
   Ketoprofen Glucuronide [extracellular space] <-> Ketoprofen Glucuronide [periplasm]

686. Glucuronate transport in via proton symport Ketoprofen Glucuronide, periplasmatic
   proton [periplasm] + Ketoprofen Glucuronide [periplasm] -> proton [cytosol] + Ketoprofen Glucuronide [cytosol]

687. beta-glucuronidase reaction product export Ketoprofen (2-(3-Benzoylphenyl)Propionic Acid), periplasmatic
   Ketoprofen (2-(3-Benzoylphenyl)Propionic Acid) [cytosol] -> Ketoprofen (2-(3-Benzoylphenyl)Propionic Acid) [periplasm]

688. Ketoprofen (2-(3-Benzoylphenyl)Propionic Acid) diffusion extracellular to periplasm
   Ketoprofen (2-(3-Benzoylphenyl)Propionic Acid) [extracellular space] <-> Ketoprofen (2-(3-Benzoylphenyl)Propionic Acid) [periplasm]

689. potassium diffusion extracellular to periplasm
   potassium [extracellular space] <-> potassium [periplasm]

690. potassium transport via uniport reversible (facilitated diffusion), periplasmatic
   potassium [periplasm] <-> potassium [cytosol]

691. potassium proton antiporter irreversible, periplasmatic
   proton [periplasm] + potassium [cytosol] -> proton [cytosol] + potassium [periplasm]

692. Lactulose diffusion extracellular to periplasm
   Lactulose [extracellular space] <-> Lactulose [periplasm]

693. Lactulose transport via proton symport, periplasmatic
   proton [periplasm] + Lactulose [periplasm] <-> proton [cytosol] + Lactulose [cytosol]

694. D-lactate diffusion extracellular to periplasm
   D-lactate [extracellular space] <-> D-lactate [periplasm]

695. D-Lactate Transport via Proton Symport, periplasmatic
   proton [periplasm] + D-lactate [periplasm] <-> proton [cytosol] + D-lactate [cytosol]

696. L-lactate diffusion extracellular to periplasm
   L-lactate [extracellular space] <-> L-lactate [periplasm]

697. L-Lactate Reversible Transport via Proton Symport, periplasmatic
   proton [periplasm] + L-lactate [periplasm] <-> proton [cytosol] + L-lactate [cytosol]

698. Lactose diffusion extracellular to periplasm
   Lactose [extracellular space] <-> Lactose [periplasm]

699. lactose transport via ABC system (import), periplasmatic
   ATP [cytosol] + Water [cytosol] + Lactose [periplasm] -> ADP [cytosol] + proton [cytosol] + Lactose [cytosol] + hydrogenphosphate [cytosol]

700. Lactose transport via proton symport, periplasmatic
   proton [periplasm] + Lactose [periplasm] <-> proton [cytosol] + Lactose [cytosol]

701. L-cysteate(1-) diffusion extracellular to periplasm
   L-cysteate(1-) [extracellular space] <-> L-cysteate(1-) [periplasm]

702. L-cysteate transport via ABC system, periplasmatic
   L-cysteate(1-) [periplasm] + ATP [cytosol] + Water [cytosol] -> L-cysteate(1-) [cytosol] + ADP [cytosol] + proton [cytosol] + hydrogenphosphate [cytosol]

703. L-leucine diffusion extracellular to periplasm
   L-leucine [extracellular space] <-> L-leucine [periplasm]

704. L-leucine transport via ABC system, periplasmatic
   ATP [cytosol] + Water [cytosol] + L-leucine [periplasm] -> ADP [cytosol] + proton [cytosol] + L-leucine [cytosol] + hydrogenphosphate [cytosol]

705. L-leucine reversible transport via proton symport, periplasmatic
   proton [periplasm] + L-leucine [periplasm] <-> proton [cytosol] + L-leucine [cytosol]

706. beta-glucuronidase reaction product export Losartan-E3174/ losartan-M6, periplasmatic
   Losartan-E3174/ losartan-M6 [cytosol] -> Losartan-E3174/ losartan-M6 [periplasm]

707. Losartan-E3174/ losartan-M6 diffusion extracellular to periplasm
   Losartan-E3174/ losartan-M6 [extracellular space] <-> Losartan-E3174/ losartan-M6 [periplasm]

708. Losartan-N1-glucuronide diffusion extracellular to periplasm
   Losartan-N1-glucuronide [extracellular space] <-> Losartan-N1-glucuronide [periplasm]

709. Glucuronate transport in via proton symport Losartan-N1-glucuronide, periplasmatic
   proton [periplasm] + Losartan-N1-glucuronide [periplasm] -> proton [cytosol] + Losartan-N1-glucuronide [cytosol]

710. Losartan-M4 (glucuronide derivative) diffusion extracellular to periplasm
   Losartan-M4 (glucuronide derivative) [extracellular space] <-> Losartan-M4 (glucuronide derivative) [periplasm]

711. Glucuronate transport in via proton symport Losartan-M4 (glucuronide derivative), periplasmatic
   proton [periplasm] + Losartan-M4 (glucuronide derivative) [periplasm] -> proton [cytosol] + Losartan-M4 (glucuronide derivative) [cytosol]

712. Losartan-N2-glucuronide / Losartan-M7 diffusion extracellular to periplasm
   Losartan-N2-glucuronide / Losartan-M7 [extracellular space] <-> Losartan-N2-glucuronide / Losartan-M7 [periplasm]

713. Glucuronate transport in via proton symport Losartan-N2-glucuronide / Losartan-M7, periplasmatic
   proton [periplasm] + Losartan-N2-glucuronide / Losartan-M7 [periplasm] -> proton [cytosol] + Losartan-N2-glucuronide / Losartan-M7 [cytosol]

714. beta-glucuronidase reaction product export Losartan, periplasmatic
   Losartan [cytosol] -> Losartan [periplasm]

715. Losartan diffusion extracellular to periplasm
   Losartan [extracellular space] <-> Losartan [periplasm]

716. L-lysine diffusion extracellular to periplasm
   L-lysine [extracellular space] <-> L-lysine [periplasm]

717. L-lysine reversible transport via proton symport, periplasmatic
   proton [periplasm] + L-lysine [periplasm] <-> proton [cytosol] + L-lysine [cytosol]

718. L-lysine transport out via proton antiport (cytoplasm to extracellular), periplasmatic
   proton [periplasm] + L-lysine [cytosol] -> proton [cytosol] + L-lysine [periplasm]

719. Glycodeoxycholic Acid diffusion extracellular to periplasm
   Glycodeoxycholic Acid [extracellular space] <-> Glycodeoxycholic Acid [periplasm]

720. Maltohexaose diffusion extracellular to periplasm
   Maltohexaose [extracellular space] <-> Maltohexaose [periplasm]

721. maltohexaose transport via ABC system, periplasmatic
   ATP [cytosol] + Water [cytosol] + Maltohexaose [periplasm] -> ADP [cytosol] + proton [cytosol] + Maltohexaose [cytosol] + hydrogenphosphate [cytosol]

722. maltotriose diffusion extracellular to periplasm
   maltotriose [extracellular space] <-> maltotriose [periplasm]

723. Maltotriose transport via ABC system, periplasmatic, EC 3.6.3
   ATP [cytosol] + Water [cytosol] + maltotriose [periplasm] -> ADP [cytosol] + proton [cytosol] + maltotriose [cytosol] + hydrogenphosphate [cytosol]

724. Maltose diffusion extracellular to periplasm
   Maltose [extracellular space] <-> Maltose [periplasm]

725. maltose transport via ABC system, periplasmatic, EC 3.6.3.19
   ATP [cytosol] + Water [cytosol] + Maltose [periplasm] -> ADP [cytosol] + proton [cytosol] + Maltose [cytosol] + hydrogenphosphate [cytosol]

726. maltose transport via PEP:Pyr PTS, periplasmatic
   Maltose [periplasm] + Phosphoenolpyruvate [cytosol] -> Maltose 6-phosphate [cytosol] + Pyruvate [cytosol]

727. (S)-malate(2-) diffusion extracellular to periplasm
   L-malate [extracellular space] <-> L-malate [periplasm]

728. Malate transport via proton symport (2 H), periplasmatic
   2 proton [periplasm] + L-malate [periplasm] -> 2 proton [cytosol] + L-malate [cytosol]

729. D-Mannose 6-phosphate diffusion extracellular to periplasm
   D-Mannose 6-phosphate [extracellular space] <-> D-Mannose 6-phosphate [periplasm]

730. Mannose-6-phosphate transport via phosphate antiport, periplasmatic
   D-Mannose 6-phosphate [periplasm] + 2 hydrogenphosphate [cytosol] -> D-Mannose 6-phosphate [cytosol] + 2 hydrogenphosphate [periplasm]

731. mannotriose (beta-1,4) diffusion extracellular to periplasm
   mannotriose (beta-1,4) [extracellular space] <-> mannotriose (beta-1,4) [periplasm]

732. mannotriose transport via ABC transporter, periplasmatic
   ATP [cytosol] + Water [cytosol] + mannotriose (beta-1,4) [periplasm] -> ADP [cytosol] + proton [cytosol] + mannotriose (beta-1,4) [cytosol] + hydrogenphosphate [cytosol]

733. D-Mannose diffusion extracellular to periplasm
   D-Mannose [extracellular space] <-> D-Mannose [periplasm]

734. mannose transport via ABC transporter, periplasmatic
   ATP [cytosol] + Water [cytosol] + D-Mannose [periplasm] -> ADP [cytosol] + proton [cytosol] + D-Mannose [cytosol] + hydrogenphosphate [cytosol]

735. D-mannose transport via PEP:Pyr PTS, periplasmatic
   D-Mannose [periplasm] + Phosphoenolpyruvate [cytosol] -> D-Mannose 6-phosphate [cytosol] + Pyruvate [cytosol]

736. Midazolam-Glucuronide diffusion extracellular to periplasm
   Midazolam-Glucuronide [extracellular space] <-> Midazolam-Glucuronide [periplasm]

737. Glucuronate transport in via proton symport Midazolam-glucuronide, periplasmatic
   proton [periplasm] + Midazolam-Glucuronide [periplasm] -> proton [cytosol] + Midazolam-Glucuronide [cytosol]

738. Midazolam Glucuronide diffusion extracellular to periplasm
   Midazolam Glucuronide [extracellular space] <-> Midazolam Glucuronide [periplasm]

739. Glucuronate transport in via proton symport Midazolam Glucuronide, periplasmatic
   proton [periplasm] + Midazolam Glucuronide [periplasm] -> proton [cytosol] + Midazolam Glucuronide [cytosol]

740. beta-glucuronidase reaction product export Midazolam, periplasmatic
   Midazolam [cytosol] -> Midazolam [periplasm]

741. Midazolam diffusion extracellular to periplasm
   Midazolam [extracellular space] <-> Midazolam [periplasm]

742. Melibiose diffusion extracellular to periplasm
   Melibiose [extracellular space] <-> Melibiose [periplasm]

743. Melibiose transport in via symport, reversible, periplasmatic
   proton [periplasm] + Melibiose [periplasm] <-> proton [cytosol] + Melibiose [cytosol]

744. methanol diffusion extracellular to periplasm
   methanol [extracellular space] <-> methanol [periplasm]

745. Methanol Diffusion, periplasmatic
   methanol [periplasm] <-> methanol [cytosol]

746. L-methionyl-L-alanine diffusion extracellular to periplasm
   L-methionyl-L-alanine [extracellular space] <-> L-methionyl-L-alanine [periplasm]

747. L-methionyl-L-alanine transport via ABC system, periplasmatic
   ATP [cytosol] + Water [cytosol] + L-methionyl-L-alanine [periplasm] -> ADP [cytosol] + proton [cytosol] + L-methionyl-L-alanine [cytosol] + hydrogenphosphate [cytosol]

748. L-methionine-R-sulfoxide diffusion extracellular to periplasm
   L-methionine-R-sulfoxide [extracellular space] <-> L-methionine-R-sulfoxide [periplasm]

749. L-methionine R-oxide transport via ABC system, periplasmatic
   ATP [cytosol] + Water [cytosol] + L-methionine-R-sulfoxide [periplasm] -> ADP [cytosol] + proton [cytosol] + L-methionine-R-sulfoxide [cytosol] + hydrogenphosphate [cytosol]

750. L-Methionine Sulfoxide diffusion extracellular to periplasm
   L-Methionine Sulfoxide [extracellular space] <-> L-Methionine Sulfoxide [periplasm]

751. L-methionine S-oxide transport via ABC system, periplasmatic
   ATP [cytosol] + Water [cytosol] + L-Methionine Sulfoxide [periplasm] -> ADP [cytosol] + proton [cytosol] + L-Methionine Sulfoxide [cytosol] + hydrogenphosphate [cytosol]

752. D-Methionine diffusion extracellular to periplasm
   D-Methionine [extracellular space] <-> D-Methionine [periplasm]

753. D-methionine transport via ABC system, periplasmatic
   ATP [cytosol] + Water [cytosol] + D-Methionine [periplasm] -> ADP [cytosol] + proton [cytosol] + D-Methionine [cytosol] + hydrogenphosphate [cytosol]

754. L-methionine diffusion extracellular to periplasm
   L-methionine [extracellular space] <-> L-methionine [periplasm]

755. L-methionine transport via ABC system, periplasmatic
   ATP [cytosol] + Water [cytosol] + L-methionine [periplasm] -> ADP [cytosol] + proton [cytosol] + L-methionine [cytosol] + hydrogenphosphate [cytosol]

756. magnesium diffusion extracellular to periplasm
   magnesium [extracellular space] <-> magnesium [periplasm]

757. magnesium transport via ABC system, periplasmatic
   ATP [cytosol] + Water [cytosol] + magnesium [periplasm] -> ADP [cytosol] + proton [cytosol] + magnesium [cytosol] + hydrogenphosphate [cytosol]

758. magnesium transport in/out via permease (no H+), periplasmatic
   magnesium [cytosol] <-> magnesium [periplasm]

759. Misonidazole Glucuronide diffusion extracellular to periplasm
   Misonidazole Glucuronide [extracellular space] <-> Misonidazole Glucuronide [periplasm]

760. Glucuronate transport in via proton symport Misonidazole Glucuronide, periplasmatic
   proton [periplasm] + Misonidazole Glucuronide [periplasm] -> proton [cytosol] + Misonidazole Glucuronide [cytosol]

761. beta-glucuronidase reaction product export Misonidazole, periplasmatic
   Misonidazole [cytosol] -> Misonidazole [periplasm]

762. Misonidazole diffusion extracellular to periplasm
   Misonidazole [extracellular space] <-> Misonidazole [periplasm]

763. Menaquinone Secretion/ Uptake (Menaquinone 8), periplasmatic
   Menaquinone 8 [cytosol] <-> Menaquinone 8 [periplasm]

764. Menaquinone 8 diffusion extracellular to periplasm
   Menaquinone 8 [extracellular space] <-> Menaquinone 8 [periplasm]

765. Mn2+ diffusion extracellular to periplasm
   Mn2+ [extracellular space] <-> Mn2+ [periplasm]

766. manganese transport in via proton symport, periplasmatic
   proton [periplasm] + Mn2+ [periplasm] -> proton [cytosol] + Mn2+ [cytosol]

767. D-Mannitol diffusion extracellular to periplasm
   D-Mannitol [extracellular space] <-> D-Mannitol [periplasm]

768. mannitol transport via PEP:Pyr PTS, periplasmatic
   D-Mannitol [periplasm] + Phosphoenolpyruvate [cytosol] -> D-Mannitol 1-phosphate [cytosol] + Pyruvate [cytosol]

769. 3-(n-Morpholino)Propanesulfonic Acid diffusion extracellular to periplasm
   3-(n-Morpholino)Propanesulfonic Acid [extracellular space] <-> 3-(n-Morpholino)Propanesulfonic Acid [periplasm]

770. MOPS transport via ABC system, periplasmatic
   ATP [cytosol] + Water [cytosol] + 3-(n-Morpholino)Propanesulfonic Acid [periplasm] -> ADP [cytosol] + proton [cytosol] + 3-(n-Morpholino)Propanesulfonic Acid [cytosol] + hydrogenphosphate [cytosol]

Subsystem: Transport, periplasmatic